Pathway: Metabolic pathways - Manihot esculenta (cassava) (part 1 of 14)
KEGG pathway mesc01100
Organism: Manihot esculenta (cassava) (Eukaryotes > Plants > Eudicots > Spurge family)
Projected from a reference pathway through KEGG orthologs, so not all of it need apply to this organism.
Class: Pathway map

## Fatty acid biosynthesis, elongation (module M00083, complete in this genome)
1) Acetyl-[acyl-carrier protein] + Malonyl-[acyl-carrier protein] <=> Acetoacetyl-[acp]. Acetyl-[acyl-carrier protein] + Malonyl-[acyl-carrier protein] <=> Acetoacetyl-[acp] + CO2 + Acyl-carrier protein (R04355, EC 2.3.1.179). Catalysed by 3-oxoacyl-[acyl-carrier-protein] synthase II: 110601652, 110604121, 110609842, 110611443, 110613680, 110630345.
2) Acetoacetyl-[acp] <=> (3R)-3-Hydroxybutanoyl-[acyl-carrier protein]. (3R)-3-Hydroxybutanoyl-[acyl-carrier protein] + NADP+ <=> Acetoacetyl-[acp] + NADPH + H+ (R04533, EC 1.1.1.100). Catalysed by 3-oxoacyl-[acyl-carrier protein] reductase: 110608053, 110621340, 110622094, 110628488.
3) (3R)-3-Hydroxybutanoyl-[acyl-carrier protein] <=> But-2-enoyl-[acyl-carrier protein]. (3R)-3-Hydroxybutanoyl-[acyl-carrier protein] <=> But-2-enoyl-[acyl-carrier protein] + H2O (R04428, EC 4.2.1.59). Catalysed by 3-hydroxyacyl-[acyl-carrier-protein] dehydratase: 110615569.
4) But-2-enoyl-[acyl-carrier protein] <=> Butyryl-[acp]. Butyryl-[acp] + NAD+ <=> But-2-enoyl-[acyl-carrier protein] + NADH + H+ (R04429, EC 1.3.1.9). Catalysed by enoyl-[acyl-carrier protein] reductase I: 110600842, 110621720. Alternatively: Butyryl-[acp] + NADP+ <=> But-2-enoyl-[acyl-carrier protein] + NADPH + H+ (R04430, EC 1.3.1.10, 1.3.1.-). Catalysed by enoyl-[acyl-carrier protein] reductase I: 110600842, 110621720; mitochondrial enoyl-[acyl-carrier protein] reductase / trans-2-enoyl-CoA reductase: 110627215.
5) Butyryl-[acp] + Malonyl-[acyl-carrier protein] <=> 3-Oxohexanoyl-[acp]. Butyryl-[acp] + Malonyl-[acyl-carrier protein] <=> 3-Oxohexanoyl-[acp] + CO2 + Acyl-carrier protein (R04952, EC 2.3.1.179). Catalysed by 3-oxoacyl-[acyl-carrier-protein] synthase II: 110601652, 110604121, 110609842, 110611443, 110613680, 110630345.
6) 3-Oxohexanoyl-[acp] <=> (3R)-3-Hydroxyhexanoyl-[acyl-carrier protein]. (3R)-3-Hydroxyhexanoyl-[acyl-carrier protein] + NADP+ <=> 3-Oxohexanoyl-[acp] + NADPH + H+ (R04953, EC 1.1.1.100). Catalysed by 3-oxoacyl-[acyl-carrier protein] reductase: 110608053, 110621340, 110622094, 110628488.
7) (3R)-3-Hydroxyhexanoyl-[acyl-carrier protein] <=> trans-Hex-2-enoyl-[acp]. (3R)-3-Hydroxyhexanoyl-[acyl-carrier protein] <=> trans-Hex-2-enoyl-[acp] + H2O (R04954, EC 4.2.1.59). Catalysed by 3-hydroxyacyl-[acyl-carrier-protein] dehydratase: 110615569.
8) trans-Hex-2-enoyl-[acp] <=> Hexanoyl-[acp]. Hexanoyl-[acp] + NAD+ <=> trans-Hex-2-enoyl-[acp] + NADH + H+ (R04955, EC 1.3.1.9). Catalysed by enoyl-[acyl-carrier protein] reductase I: 110600842, 110621720. Alternatively: Hexanoyl-[acp] + NADP+ <=> trans-Hex-2-enoyl-[acp] + NADPH + H+ (R04956, EC 1.3.1.10, 1.3.1.-). Catalysed by enoyl-[acyl-carrier protein] reductase I: 110600842, 110621720; mitochondrial enoyl-[acyl-carrier protein] reductase / trans-2-enoyl-CoA reductase: 110627215.
9) Hexanoyl-[acp] + Malonyl-[acyl-carrier protein] <=> 3-Oxooctanoyl-[acp]. Hexanoyl-[acp] + Malonyl-[acyl-carrier protein] <=> 3-Oxooctanoyl-[acp] + CO2 + Acyl-carrier protein (R04957, EC 2.3.1.179). Catalysed by 3-oxoacyl-[acyl-carrier-protein] synthase II: 110601652, 110604121, 110609842, 110611443, 110613680, 110630345.
10) 3-Oxooctanoyl-[acp] <=> (3R)-3-Hydroxyoctanoyl-[acyl-carrier protein]. (3R)-3-Hydroxyoctanoyl-[acyl-carrier protein] + NADP+ <=> 3-Oxooctanoyl-[acp] + NADPH + H+ (R04536, EC 1.1.1.100). Catalysed by 3-oxoacyl-[acyl-carrier protein] reductase: 110608053, 110621340, 110622094, 110628488.
11) (3R)-3-Hydroxyoctanoyl-[acyl-carrier protein] <=> trans-Oct-2-enoyl-[acp]. (3R)-3-Hydroxyoctanoyl-[acyl-carrier protein] <=> trans-Oct-2-enoyl-[acp] + H2O (R04537, EC 4.2.1.59). Catalysed by 3-hydroxyacyl-[acyl-carrier-protein] dehydratase: 110615569.
12) trans-Oct-2-enoyl-[acp] <=> Octanoyl-[acp]. Octanoyl-[acp] + NAD+ <=> trans-Oct-2-enoyl-[acp] + NADH + H+ (R04958, EC 1.3.1.9). Catalysed by enoyl-[acyl-carrier protein] reductase I: 110600842, 110621720. Alternatively: Octanoyl-[acp] + NADP+ <=> trans-Oct-2-enoyl-[acp] + NADPH + H+ (R04959, EC 1.3.1.10, 1.3.1.-). Catalysed by enoyl-[acyl-carrier protein] reductase I: 110600842, 110621720; mitochondrial enoyl-[acyl-carrier protein] reductase / trans-2-enoyl-CoA reductase: 110627215.
13) Octanoyl-[acp] + Malonyl-[acyl-carrier protein] <=> 3-Oxodecanoyl-[acp]. Octanoyl-[acp] + Malonyl-[acyl-carrier protein] <=> 3-Oxodecanoyl-[acp] + CO2 + Acyl-carrier protein (R04960, EC 2.3.1.179). Catalysed by 3-oxoacyl-[acyl-carrier-protein] synthase II: 110601652, 110604121, 110609842, 110611443, 110613680, 110630345.
14) 3-Oxodecanoyl-[acp] <=> (3R)-3-Hydroxydecanoyl-[acyl-carrier protein]. (3R)-3-Hydroxydecanoyl-[acyl-carrier protein] + NADP+ <=> 3-Oxodecanoyl-[acp] + NADPH (R04534, EC 1.1.1.100). Catalysed by 3-oxoacyl-[acyl-carrier protein] reductase: 110608053, 110621340, 110622094, 110628488.
15) (3R)-3-Hydroxydecanoyl-[acyl-carrier protein] <=> trans-Dec-2-enoyl-[acp]. (3R)-3-Hydroxydecanoyl-[acyl-carrier protein] <=> trans-Dec-2-enoyl-[acp] + H2O (R04535, EC 4.2.1.59). Catalysed by 3-hydroxyacyl-[acyl-carrier-protein] dehydratase: 110615569.
16) trans-Dec-2-enoyl-[acp] <=> Decanoyl-[acp]. Decanoyl-[acp] + NAD+ <=> trans-Dec-2-enoyl-[acp] + NADH + H+ (R04961, EC 1.3.1.9). Catalysed by enoyl-[acyl-carrier protein] reductase I: 110600842, 110621720. Alternatively: Decanoyl-[acp] + NADP+ <=> trans-Dec-2-enoyl-[acp] + NADPH + H+ (R04962, EC 1.3.1.10, 1.3.1.-). Catalysed by enoyl-[acyl-carrier protein] reductase I: 110600842, 110621720; mitochondrial enoyl-[acyl-carrier protein] reductase / trans-2-enoyl-CoA reductase: 110627215.
17) Decanoyl-[acp] + Malonyl-[acyl-carrier protein] <=> 3-Oxododecanoyl-[acp]. Decanoyl-[acp] + Malonyl-[acyl-carrier protein] <=> 3-Oxododecanoyl-[acp] + CO2 + Acyl-carrier protein (R04963, EC 2.3.1.179). Catalysed by 3-oxoacyl-[acyl-carrier-protein] synthase II: 110601652, 110604121, 110609842, 110611443, 110613680, 110630345.
18) 3-Oxododecanoyl-[acp] <=> (3R)-3-Hydroxydodecanoyl-[acyl-carrier protein]. (3R)-3-Hydroxydodecanoyl-[acyl-carrier protein] + NADP+ <=> 3-Oxododecanoyl-[acp] + NADPH + H+ (R04964, EC 1.1.1.100). Catalysed by 3-oxoacyl-[acyl-carrier protein] reductase: 110608053, 110621340, 110622094, 110628488.
19) (3R)-3-Hydroxydodecanoyl-[acyl-carrier protein] <=> trans-Dodec-2-enoyl-[acp]. (3R)-3-Hydroxydodecanoyl-[acyl-carrier protein] <=> trans-Dodec-2-enoyl-[acp] + H2O (R04965, EC 4.2.1.59). Catalysed by 3-hydroxyacyl-[acyl-carrier-protein] dehydratase: 110615569.
20) trans-Dodec-2-enoyl-[acp] <=> Dodecanoyl-[acyl-carrier protein]. Dodecanoyl-[acyl-carrier protein] + NAD+ <=> trans-Dodec-2-enoyl-[acp] + NADH + H+ (R04724, EC 1.3.1.9). Catalysed by enoyl-[acyl-carrier protein] reductase I: 110600842, 110621720. Alternatively: Dodecanoyl-[acyl-carrier protein] + NADP+ <=> trans-Dodec-2-enoyl-[acp] + NADPH + H+ (R04725, EC 1.3.1.10, 1.3.1.-). Catalysed by enoyl-[acyl-carrier protein] reductase I: 110600842, 110621720; mitochondrial enoyl-[acyl-carrier protein] reductase / trans-2-enoyl-CoA reductase: 110627215.
21) Dodecanoyl-[acyl-carrier protein] + Malonyl-[acyl-carrier protein] <=> 3-Oxotetradecanoyl-[acp]. Dodecanoyl-[acyl-carrier protein] + Malonyl-[acyl-carrier protein] <=> 3-Oxotetradecanoyl-[acp] + CO2 + Acyl-carrier protein (R04726, EC 2.3.1.179). Catalysed by 3-oxoacyl-[acyl-carrier-protein] synthase II: 110601652, 110604121, 110609842, 110611443, 110613680, 110630345.
22) 3-Oxotetradecanoyl-[acp] <=> (3R)-3-Hydroxytetradecanoyl-[acyl-carrier protein]. (3R)-3-Hydroxytetradecanoyl-[acyl-carrier protein] + NADP+ <=> 3-Oxotetradecanoyl-[acp] + NADPH + H+ (R04566, EC 1.1.1.100). Catalysed by 3-oxoacyl-[acyl-carrier protein] reductase: 110608053, 110621340, 110622094, 110628488.
23) (3R)-3-Hydroxytetradecanoyl-[acyl-carrier protein] <=> trans-Tetradec-2-enoyl-[acp]. (3R)-3-Hydroxytetradecanoyl-[acyl-carrier protein] <=> trans-Tetradec-2-enoyl-[acp] + H2O (R04568, EC 4.2.1.59). Catalysed by 3-hydroxyacyl-[acyl-carrier-protein] dehydratase: 110615569.
24) trans-Tetradec-2-enoyl-[acp] <=> Tetradecanoyl-[acp]. Tetradecanoyl-[acp] + NAD+ <=> trans-Tetradec-2-enoyl-[acp] + NADH + H+ (R04966, EC 1.3.1.9). Catalysed by enoyl-[acyl-carrier protein] reductase I: 110600842, 110621720. Alternatively: Tetradecanoyl-[acp] + NADP+ <=> trans-Tetradec-2-enoyl-[acp] + NADPH + H+ (R04967, EC 1.3.1.10, 1.3.1.-). Catalysed by enoyl-[acyl-carrier protein] reductase I: 110600842, 110621720; mitochondrial enoyl-[acyl-carrier protein] reductase / trans-2-enoyl-CoA reductase: 110627215.
25) Tetradecanoyl-[acp] + Malonyl-[acyl-carrier protein] <=> 3-Oxohexadecanoyl-[acp]. Tetradecanoyl-[acp] + Malonyl-[acyl-carrier protein] <=> 3-Oxohexadecanoyl-[acp] + CO2 + Acyl-carrier protein (R04968, EC 2.3.1.179). Catalysed by 3-oxoacyl-[acyl-carrier-protein] synthase II: 110601652, 110604121, 110609842, 110611443, 110613680, 110630345.
26) 3-Oxohexadecanoyl-[acp] <=> (3R)-3-Hydroxypalmitoyl-[acyl-carrier protein]. (3R)-3-Hydroxypalmitoyl-[acyl-carrier protein] + NADP+ <=> 3-Oxohexadecanoyl-[acp] + NADPH + H+ (R04543, EC 1.1.1.100). Catalysed by 3-oxoacyl-[acyl-carrier protein] reductase: 110608053, 110621340, 110622094, 110628488.
27) (3R)-3-Hydroxypalmitoyl-[acyl-carrier protein] <=> trans-Hexadec-2-enoyl-[acp]. (3R)-3-Hydroxypalmitoyl-[acyl-carrier protein] <=> trans-Hexadec-2-enoyl-[acp] + H2O (R04544, EC 4.2.1.59). Catalysed by 3-hydroxyacyl-[acyl-carrier-protein] dehydratase: 110615569.
28) trans-Hexadec-2-enoyl-[acp] <=> Hexadecanoyl-[acp]. Hexadecanoyl-[acp] + NAD+ <=> trans-Hexadec-2-enoyl-[acp] + NADH + H+ (R04969, EC 1.3.1.9). Catalysed by enoyl-[acyl-carrier protein] reductase I: 110600842, 110621720. Alternatively: Hexadecanoyl-[acp] + NADP+ <=> trans-Hexadec-2-enoyl-[acp] + NADPH + H+ (R04970, EC 1.3.1.10, 1.3.1.-). Catalysed by enoyl-[acyl-carrier protein] reductase I: 110600842, 110621720; mitochondrial enoyl-[acyl-carrier protein] reductase / trans-2-enoyl-CoA reductase: 110627215.

## beta-Oxidation (module M00087, complete in this genome)
1) Palmitoyl-CoA <=> trans-Hexadec-2-enoyl-CoA. Palmitoyl-CoA + FAD <=> trans-Hexadec-2-enoyl-CoA + FADH2 (R01279, EC 1.3.3.6, 1.3.8.7). Catalysed by acyl-CoA oxidase: 110609259, 110609551, 110621130, 110628313, 110628500; acyl-CoA dehydrogenase: 110611131.
2) trans-Hexadec-2-enoyl-CoA <=> (S)-3-Hydroxyhexadecanoyl-CoA. (S)-3-Hydroxyhexadecanoyl-CoA <=> trans-Hexadec-2-enoyl-CoA + H2O (R04738, EC 4.2.1.17). Catalysed by enoyl-CoA hydratase: 110624090; enoyl-CoA hydratase/3-hydroxyacyl-CoA dehydrogenase: 110603692, 110611094, 110611736.
3) (S)-3-Hydroxyhexadecanoyl-CoA <=> 3-Oxopalmitoyl-CoA. (S)-3-Hydroxyhexadecanoyl-CoA + NAD+ <=> 3-Oxopalmitoyl-CoA + NADH + H+ (R04737, EC 1.1.1.211, 1.1.1.35). Catalysed by enoyl-CoA hydratase/3-hydroxyacyl-CoA dehydrogenase: 110603692, 110611094, 110611736.
4) 3-Oxopalmitoyl-CoA <=> Tetradecanoyl-CoA + Acetyl-CoA. Tetradecanoyl-CoA + Acetyl-CoA <=> CoA + 3-Oxopalmitoyl-CoA (R03991, EC 2.3.1.16). Catalysed by acetyl-CoA acyltransferase 1: 110610626, 110628699.
5) Tetradecanoyl-CoA <=> trans-Tetradec-2-enoyl-CoA. Tetradecanoyl-CoA + FAD <=> trans-Tetradec-2-enoyl-CoA + FADH2 (R03990, EC 1.3.3.6, 1.3.8.7). Catalysed by acyl-CoA oxidase: 110609259, 110609551, 110621130, 110628313, 110628500; acyl-CoA dehydrogenase: 110611131.
6) trans-Tetradec-2-enoyl-CoA <=> (S)-3-Hydroxytetradecanoyl-CoA. (S)-3-Hydroxytetradecanoyl-CoA <=> trans-Tetradec-2-enoyl-CoA + H2O (R04740, EC 4.2.1.17). Catalysed by enoyl-CoA hydratase: 110624090; enoyl-CoA hydratase/3-hydroxyacyl-CoA dehydrogenase: 110603692, 110611094, 110611736.
7) (S)-3-Hydroxytetradecanoyl-CoA <=> 3-Oxotetradecanoyl-CoA. (S)-3-Hydroxytetradecanoyl-CoA + NAD+ <=> 3-Oxotetradecanoyl-CoA + NADH (R04739, EC 1.1.1.211, 1.1.1.35). Catalysed by enoyl-CoA hydratase/3-hydroxyacyl-CoA dehydrogenase: 110603692, 110611094, 110611736.
8) 3-Oxotetradecanoyl-CoA <=> Lauroyl-CoA + Acetyl-CoA. Lauroyl-CoA + Acetyl-CoA <=> CoA + 3-Oxotetradecanoyl-CoA (R03858, EC 2.3.1.16). Catalysed by acetyl-CoA acyltransferase 1: 110610626, 110628699.
9) Lauroyl-CoA <=> 2-trans-Dodecenoyl-CoA. Lauroyl-CoA + FAD <=> 2-trans-Dodecenoyl-CoA + FADH2 (R03857, EC 1.3.3.6, 1.3.8.7). Catalysed by acyl-CoA oxidase: 110609259, 110609551, 110621130, 110628313, 110628500; acyl-CoA dehydrogenase: 110611131.
10) 2-trans-Dodecenoyl-CoA <=> (S)-3-Hydroxydodecanoyl-CoA. (S)-3-Hydroxydodecanoyl-CoA <=> 2-trans-Dodecenoyl-CoA + H2O (R04170, EC 4.2.1.17). Catalysed by enoyl-CoA hydratase: 110624090; enoyl-CoA hydratase/3-hydroxyacyl-CoA dehydrogenase: 110603692, 110611094, 110611736.
11) (S)-3-Hydroxydodecanoyl-CoA <=> 3-Oxododecanoyl-CoA. (S)-3-Hydroxydodecanoyl-CoA + NAD+ <=> 3-Oxododecanoyl-CoA + NADH + H+ (R04741, EC 1.1.1.211, 1.1.1.35). Catalysed by enoyl-CoA hydratase/3-hydroxyacyl-CoA dehydrogenase: 110603692, 110611094, 110611736.
12) 3-Oxododecanoyl-CoA <=> Decanoyl-CoA + Acetyl-CoA. Decanoyl-CoA + Acetyl-CoA <=> CoA + 3-Oxododecanoyl-CoA (R04742, EC 2.3.1.16). Catalysed by acetyl-CoA acyltransferase 1: 110610626, 110628699.
13) Decanoyl-CoA <=> trans-Dec-2-enoyl-CoA. Decanoyl-CoA + FAD <=> trans-Dec-2-enoyl-CoA + FADH2 (R04754, EC 1.3.3.6, 1.3.8.7). Catalysed by acyl-CoA oxidase: 110609259, 110609551, 110621130, 110628313, 110628500; acyl-CoA dehydrogenase: 110611131.
14) trans-Dec-2-enoyl-CoA <=> (S)-Hydroxydecanoyl-CoA. (S)-Hydroxydecanoyl-CoA <=> trans-Dec-2-enoyl-CoA + H2O (R04744, EC 4.2.1.17). Catalysed by enoyl-CoA hydratase: 110624090; enoyl-CoA hydratase/3-hydroxyacyl-CoA dehydrogenase: 110603692, 110611094, 110611736.
15) (S)-Hydroxydecanoyl-CoA <=> 3-Oxodecanoyl-CoA. (S)-Hydroxydecanoyl-CoA + NAD+ <=> 3-Oxodecanoyl-CoA + NADH + H+ (R04743, EC 1.1.1.211, 1.1.1.35). Catalysed by enoyl-CoA hydratase/3-hydroxyacyl-CoA dehydrogenase: 110603692, 110611094, 110611736.
16) 3-Oxodecanoyl-CoA <=> Octanoyl-CoA + Acetyl-CoA. Octanoyl-CoA + Acetyl-CoA <=> CoA + 3-Oxodecanoyl-CoA (R03778, EC 2.3.1.16). Catalysed by acetyl-CoA acyltransferase 1: 110610626, 110628699.
17) Octanoyl-CoA <=> trans-Oct-2-enoyl-CoA. Octanoyl-CoA + FAD <=> trans-Oct-2-enoyl-CoA + FADH2 (R03777, EC 1.3.3.6, 1.3.8.7). Catalysed by acyl-CoA oxidase: 110609259, 110609551, 110621130, 110628313, 110628500; acyl-CoA dehydrogenase: 110611131.
18) trans-Oct-2-enoyl-CoA <=> (S)-3-Hydroxyoctanoyl-CoA. (S)-3-Hydroxyoctanoyl-CoA <=> trans-Oct-2-enoyl-CoA + H2O (R04746, EC 4.2.1.17). Catalysed by enoyl-CoA hydratase: 110624090; enoyl-CoA hydratase/3-hydroxyacyl-CoA dehydrogenase: 110603692, 110611094, 110611736.
19) (S)-3-Hydroxyoctanoyl-CoA <=> 3-Oxooctanoyl-CoA. (S)-3-Hydroxyoctanoyl-CoA + NAD+ <=> 3-Oxooctanoyl-CoA + NADH + H+ (R04745, EC 1.1.1.211, 1.1.1.35). Catalysed by enoyl-CoA hydratase/3-hydroxyacyl-CoA dehydrogenase: 110603692, 110611094, 110611736.
20) 3-Oxooctanoyl-CoA <=> Hexanoyl-CoA + Acetyl-CoA. Hexanoyl-CoA + Acetyl-CoA <=> CoA + 3-Oxooctanoyl-CoA (R04747, EC 2.3.1.16). Catalysed by acetyl-CoA acyltransferase 1: 110610626, 110628699.
21) Hexanoyl-CoA <=> trans-Hex-2-enoyl-CoA. Hexanoyl-CoA + FAD <=> trans-Hex-2-enoyl-CoA + FADH2 (R04751, EC 1.3.3.6, 1.3.8.7). Catalysed by acyl-CoA oxidase: 110609259, 110609551, 110621130, 110628313, 110628500; acyl-CoA dehydrogenase: 110611131.
22) trans-Hex-2-enoyl-CoA <=> (S)-Hydroxyhexanoyl-CoA. (S)-Hydroxyhexanoyl-CoA <=> trans-Hex-2-enoyl-CoA + H2O (R04749, EC 4.2.1.17). Catalysed by enoyl-CoA hydratase: 110624090; enoyl-CoA hydratase/3-hydroxyacyl-CoA dehydrogenase: 110603692, 110611094, 110611736.
23) (S)-Hydroxyhexanoyl-CoA <=> 3-Oxohexanoyl-CoA. (S)-Hydroxyhexanoyl-CoA + NAD+ <=> 3-Oxohexanoyl-CoA + NADH + H+ (R04748, EC 1.1.1.211, 1.1.1.35). Catalysed by enoyl-CoA hydratase/3-hydroxyacyl-CoA dehydrogenase: 110603692, 110611094, 110611736.
24) 3-Oxohexanoyl-CoA <=> Butanoyl-CoA + Acetyl-CoA. Acetyl-CoA + Butanoyl-CoA <=> CoA + 3-Oxohexanoyl-CoA (R01177, EC 2.3.1.16, 2.3.1.9). Catalysed by acetyl-CoA C-acetyltransferase: 110620415, 110627475, 110630588; acetyl-CoA acyltransferase 1: 110610626, 110628699.
25) Butanoyl-CoA <=> Crotonoyl-CoA. Butanoyl-CoA + FAD <=> FADH2 + Crotonoyl-CoA (R01175, EC 1.3.3.6, 1.3.8.7). Catalysed by acyl-CoA oxidase: 110609259, 110609551, 110621130, 110628313, 110628500; acyl-CoA dehydrogenase: 110611131.
26) Crotonoyl-CoA <=> (S)-3-Hydroxybutanoyl-CoA. (S)-3-Hydroxybutanoyl-CoA <=> Crotonoyl-CoA + H2O (R03026, EC 4.2.1.17). Catalysed by enoyl-CoA hydratase: 110624090; enoyl-CoA hydratase/3-hydroxyacyl-CoA dehydrogenase: 110603692, 110611094, 110611736.
27) (S)-3-Hydroxybutanoyl-CoA <=> Acetoacetyl-CoA. (S)-3-Hydroxybutanoyl-CoA + NAD+ <=> Acetoacetyl-CoA + NADH + H+ (R01975, EC 1.1.1.35). Catalysed by enoyl-CoA hydratase/3-hydroxyacyl-CoA dehydrogenase: 110603692, 110611094, 110611736.
28) Acetoacetyl-CoA <=> Acetyl-CoA. 2 Acetyl-CoA <=> CoA + Acetoacetyl-CoA (R00238, EC 2.3.1.16, 2.3.1.9). Catalysed by acetyl-CoA C-acetyltransferase: 110620415, 110627475, 110630588; acetyl-CoA acyltransferase 1: 110610626, 110628699.

## Phytosterol biosynthesis, squalene 2,3-epoxide => campesterol/sitosterol (module M00917, complete in this genome)
1) (S)-2,3-Epoxysqualene <=> Cycloartenol (R03200, EC 5.4.99.8). Catalysed by cycloartenol synthase: 110609400, 110609720.
2) Cycloartenol <=> 24-Methylidenecycloartanol. Cycloartenol + S-Adenosyl-L-methionine <=> 24-Methylidenecycloartanol + S-Adenosyl-L-homocysteine (R07481, EC 2.1.1.41). Catalysed by sterol 24-C-methyltransferase: 110618568, 110620358, 110623913.
3) 24-Methylidenecycloartanol <=> 3beta-Hydroxy-4beta,14alpha-dimethyl-9beta,19-cyclo-5alpha-ergost-24(24(1))-en-4alpha-carboxylate. 24-Methylidenecycloartanol + 6 Ferrocytochrome b5 + 3 Oxygen + 6 H+ <=> 3beta-Hydroxy-4beta,14alpha-dimethyl-9beta,19-cyclo-5alpha-ergost-24(24(1))-en-4alpha-carboxylate + 6 Ferricytochrome b5 + 4 H2O (R12377, EC 1.14.18.10). Catalysed by plant 4,4-dimethylsterol C-4alpha-methyl-monooxygenase: 110600473, 110607085.
4) 3beta-Hydroxy-4beta,14alpha-dimethyl-9beta,19-cyclo-5alpha-ergost-24(24(1))-en-4alpha-carboxylate <=> Cycloeucalenone. 3beta-Hydroxy-4beta,14alpha-dimethyl-9beta,19-cyclo-5alpha-ergost-24(24(1))-en-4alpha-carboxylate + NAD+ <=> Cycloeucalenone + NADH + CO2 + H+ (R12371, EC 1.1.1.418). Catalysed by plant 3beta-hydroxysteroid-4alpha-carboxylate 3-dehydrogenase: 110604012, 110613045.
5) Cycloeucalenone <=> Cycloeucalenol. Reaction R12399. No gene is listed for this step.
6) Cycloeucalenol <=> Obtusifoliol (R03775, EC 5.5.1.9). Catalysed by cycloeucalenol cycloisomerase: 110631103.
7) Obtusifoliol <=> 4alpha-Methyl-5alpha-ergosta-8,14,24(28)-trien-3beta-ol. Obtusifoliol + 3 [Reduced NADPH---hemoprotein reductase] + 3 Oxygen <=> 4alpha-Methyl-5alpha-ergosta-8,14,24(28)-trien-3beta-ol + Formate + 3 [Oxidized NADPH---hemoprotein reductase] + 4 H2O (R05731, EC 1.14.14.154). Catalysed by sterol 14alpha-demethylase: 110603980, 110621258.
8) 4alpha-Methyl-5alpha-ergosta-8,14,24(28)-trien-3beta-ol <=> 4alpha-Methylfecosterol. 4alpha-Methyl-5alpha-ergosta-8,14,24(28)-trien-3beta-ol + NADPH + H+ <=> 4alpha-Methylfecosterol + NADP+ (R07483, EC 1.3.1.70). Catalysed by Delta14-sterol reductase: 110621907.
9) 4alpha-Methylfecosterol <=> 24-Methylenelophenol (R07484, EC 5.3.3.5). Catalysed by cholestenol Delta-isomerase: 110627430.
10) 24-Methylenelophenol <=> 24-Ethylidenelophenol. S-Adenosyl-L-methionine + 24-Methylenelophenol <=> S-Adenosyl-L-homocysteine + 24-Ethylidenelophenol (R05776, EC 2.1.1.143). Catalysed by 24-methylenesterol C-methyltransferase: 110606716, 110615919, 110625967.
11) 24-Ethylidenelophenol <=> 4alpha-Carboxy-stigmasta-7,24(24(1))-dien-3beta-ol. 24-Ethylidenelophenol + 6 Ferrocytochrome b5 + 3 Oxygen + 6 H+ <=> 4alpha-Carboxy-stigmasta-7,24(24(1))-dien-3beta-ol + 6 Ferricytochrome b5 + 4 H2O (R12379, EC 1.14.18.11). Catalysed by plant 4alpha-monomethylsterol monooxygenase: 110606641, 110619585.
12) 4alpha-Carboxy-stigmasta-7,24(24(1))-dien-3beta-ol <=> Avenastenone. 4alpha-Carboxy-stigmasta-7,24(24(1))-dien-3beta-ol + NAD+ <=> Avenastenone + NADH + CO2 + H+ (R12376, EC 1.1.1.418). Catalysed by plant 3beta-hydroxysteroid-4alpha-carboxylate 3-dehydrogenase: 110604012, 110613045.
13) Avenastenone <=> Delta7-Avenasterol. Reaction R12401. No gene is listed for this step.
14) Delta7-Avenasterol <=> 5-Dehydroavenasterol. Delta7-Avenasterol + 2 Ferrocytochrome b5 + Oxygen + 2 H+ <=> 5-Dehydroavenasterol + 2 Ferricytochrome b5 + 2 H2O (R07486, EC 1.14.19.20). Catalysed by Delta7-sterol 5-desaturase: 110604160, 110613475.
15) 5-Dehydroavenasterol <=> Isofucosterol (R07487, EC 1.3.1.21). Catalysed by 7-dehydrocholesterol reductase: 110631355.
16) Isofucosterol <=> beta-Sitosterol. Isofucosterol + NADPH + H+ <=> beta-Sitosterol + NADP+ (R07488, EC 1.3.1.-). Catalysed by Delta24-sterol reductase: 110611449.
17) From the product of step 9: 24-Methylenelophenol <=> 3beta-Hydroxyergosta-7,24(24(1))-dien-4alpha-carboxylate. 24-Methylenelophenol + 6 Ferrocytochrome b5 + 3 Oxygen + 6 H+ <=> 3beta-Hydroxyergosta-7,24(24(1))-dien-4alpha-carboxylate + 6 Ferricytochrome b5 + 4 H2O (R12378, EC 1.14.18.11). Catalysed by plant 4alpha-monomethylsterol monooxygenase: 110606641, 110619585.
18) 3beta-Hydroxyergosta-7,24(24(1))-dien-4alpha-carboxylate <=> Episterone. 3beta-Hydroxyergosta-7,24(24(1))-dien-4alpha-carboxylate + NAD+ <=> Episterone + NADH + CO2 + H+ (R12375, EC 1.1.1.418). Catalysed by plant 3beta-hydroxysteroid-4alpha-carboxylate 3-dehydrogenase: 110604012, 110613045.
19) Episterone <=> Episterol. Reaction R12400. No gene is listed for this step.
20) Episterol <=> 5-Dehydroepisterol. Episterol + 2 Ferrocytochrome b5 + Oxygen + 2 H+ <=> 5-Dehydroepisterol + 2 Ferricytochrome b5 + 2 H2O (R07491, EC 1.14.19.20). Catalysed by Delta7-sterol 5-desaturase: 110604160, 110613475.
21) 5-Dehydroepisterol <=> 24-Methylenecholesterol (R07492, EC 1.3.1.21). Catalysed by 7-dehydrocholesterol reductase: 110631355.
22) 24-Methylenecholesterol <=> Campesterol. 24-Methylenecholesterol + NADPH + H+ <=> Campesterol + NADP+ (R07493, EC 1.3.1.-). Catalysed by Delta24-sterol reductase: 110611449.

## Jasmonic acid biosynthesis (module M00113, complete in this genome)
1) (9Z,12Z,15Z)-Octadecatrienoic acid <=> 13(S)-HPOT. (9Z,12Z,15Z)-Octadecatrienoic acid + Oxygen <=> 13(S)-HPOT (R07869, EC 1.13.11.12). Catalysed by lipoxygenase: 110603475, 110603975, 110613558, 110618536, 110618696, 110624547, 110624569, 110625046, 110626911, 110628091, 110628328.
2) 13(S)-HPOT <=> (9Z,15Z)-(13S)-12,13-Epoxyoctadeca-9,11,15-trienoic acid. 13(S)-HPOT <=> (9Z,15Z)-(13S)-12,13-Epoxyoctadeca-9,11,15-trienoic acid + H2O (R07863, EC 4.2.1.92). Catalysed by hydroperoxide dehydratase: 110601354, 110606023, 110615419, 110615519, 122722370.
3) (9Z,15Z)-(13S)-12,13-Epoxyoctadeca-9,11,15-trienoic acid <=> (9S,13S,15Z)-12-Oxophyto-10,15-dienoate (R03402, EC 5.3.99.6). Catalysed by allene oxide cyclase: 110600311, 110609890, 110631034.
4) (9S,13S,15Z)-12-Oxophyto-10,15-dienoate <=> (9S,13S,15Z)-12-Oxo-10,11-dihydrophyto-15-enoate. (9S,13S,15Z)-12-Oxo-10,11-dihydrophyto-15-enoate + NADP+ <=> (9S,13S,15Z)-12-Oxophyto-10,15-dienoate + NADPH + H+ (R03401, EC 1.3.1.42). Catalysed by 12-oxophytodienoic acid reductase: 110606122, 110606380, 110606797, 110606798, 110606799, 110611951, 110615283.
5) (9S,13S,15Z)-12-Oxo-10,11-dihydrophyto-15-enoate <=> OPC8-CoA. ATP + (9S,13S,15Z)-12-Oxo-10,11-dihydrophyto-15-enoate + CoA <=> AMP + Diphosphate + OPC8-CoA (R07887, EC 6.2.1.-). Catalysed by OPC-8:0 CoA ligase 1: 110606568, 110608152, 110614684.
6) OPC8-CoA <=> trans-2-Enoyl-OPC8-CoA. OPC8-CoA + FAD <=> trans-2-Enoyl-OPC8-CoA + FADH2 (R07888, EC 1.3.3.6). Catalysed by acyl-CoA oxidase: 110609259, 110609551, 110621130, 110628313, 110628500.
7) trans-2-Enoyl-OPC8-CoA => 3-Oxo-OPC8-CoA. 3-Hydroxy-OPC8-CoA <=> trans-2-Enoyl-OPC8-CoA + H2O (R07889, EC 4.2.1.17). Catalysed by enoyl-CoA hydratase/3-hydroxyacyl-CoA dehydrogenase: 110603692, 110611094, 110611736. Alternatively: 3-Hydroxy-OPC8-CoA + NAD+ <=> 3-Oxo-OPC8-CoA + NADH + H+ (R07890, EC 1.1.1.211, 1.1.1.35). Catalysed by enoyl-CoA hydratase/3-hydroxyacyl-CoA dehydrogenase: 110603692, 110611094, 110611736.
8) 3-Oxo-OPC8-CoA <=> OPC6-CoA. OPC6-CoA + Acetyl-CoA <=> CoA + 3-Oxo-OPC8-CoA (R07891, EC 2.3.1.16). Catalysed by acetyl-CoA acyltransferase 1: 110610626, 110628699.
9) OPC6-CoA <=> trans-2-Enoyl-OPC6-CoA. OPC6-CoA + FAD <=> trans-2-Enoyl-OPC6-CoA + FADH2 (R07892, EC 1.3.3.6). Catalysed by acyl-CoA oxidase: 110609259, 110609551, 110621130, 110628313, 110628500.
10) trans-2-Enoyl-OPC6-CoA => 3-Oxo-OPC6-CoA. 3-Hydroxy-OPC6-CoA <=> trans-2-Enoyl-OPC6-CoA + H2O (R07893, EC 4.2.1.17). Catalysed by enoyl-CoA hydratase/3-hydroxyacyl-CoA dehydrogenase: 110603692, 110611094, 110611736. Alternatively: 3-Hydroxy-OPC6-CoA + NAD+ <=> 3-Oxo-OPC6-CoA + NADH + H+ (R07894, EC 1.1.1.211, 1.1.1.35). Catalysed by enoyl-CoA hydratase/3-hydroxyacyl-CoA dehydrogenase: 110603692, 110611094, 110611736.
11) 3-Oxo-OPC6-CoA <=> OPC4-CoA. OPC4-CoA + Acetyl-CoA <=> CoA + 3-Oxo-OPC6-CoA (R07895, EC 2.3.1.16). Catalysed by acetyl-CoA acyltransferase 1: 110610626, 110628699.
12) OPC4-CoA <=> trans-2-Enoyl-OPC4-CoA. OPC4-CoA + FAD <=> trans-2-Enoyl-OPC4-CoA + FADH2 (R07896, EC 1.3.3.6). Catalysed by acyl-CoA oxidase: 110609259, 110609551, 110621130, 110628313, 110628500.
13) trans-2-Enoyl-OPC4-CoA => 3-Oxo-OPC4-CoA. 3-Hydroxy-OPC4-CoA <=> trans-2-Enoyl-OPC4-CoA + H2O (R07897, EC 4.2.1.17). Catalysed by enoyl-CoA hydratase/3-hydroxyacyl-CoA dehydrogenase: 110603692, 110611094, 110611736. Alternatively: 3-Hydroxy-OPC4-CoA + NAD+ <=> 3-Oxo-OPC4-CoA + NADH + H+ (R07898, EC 1.1.1.211, 1.1.1.35). Catalysed by enoyl-CoA hydratase/3-hydroxyacyl-CoA dehydrogenase: 110603692, 110611094, 110611736.
14) 3-Oxo-OPC4-CoA <=> (+)-7-Isojasmonic acid CoA. (+)-7-Isojasmonic acid CoA + Acetyl-CoA <=> CoA + 3-Oxo-OPC4-CoA (R07899, EC 2.3.1.16). Catalysed by acetyl-CoA acyltransferase 1: 110610626, 110628699.
15) (+)-7-Isojasmonic acid CoA <=> (+)-7-Isojasmonic acid. Reaction R07902. No gene is listed for this step.

## N-glycan precursor biosynthesis (module M00055, complete in this genome)
1) Dolichyl phosphate <=> N-Acetyl-D-glucosaminyldiphosphodolichol. UDP-N-acetyl-alpha-D-glucosamine + Dolichyl phosphate <=> UMP + N-Acetyl-D-glucosaminyldiphosphodolichol (R05969, EC 2.7.8.15). Catalysed by UDP-N-acetylglucosamine--dolichyl-phosphate N-acetylglucosaminephosphotransferase: 110619999.
2) N-Acetyl-D-glucosaminyldiphosphodolichol <=> N,N'-Chitobiosyldiphosphodolichol. UDP-N-acetyl-D-glucosamine + N-Acetyl-D-glucosaminyldiphosphodolichol <=> UDP + N,N'-Chitobiosyldiphosphodolichol (R05970, EC 2.4.1.141). Catalysed by beta-1,4-N-acetylglucosaminyltransferase: 110621890; beta-1,4-N-acetylglucosaminyltransferase: 110604528.
3) N,N'-Chitobiosyldiphosphodolichol <=> (GlcNAc)2 (Man)1 (PP-Dol)1. GDP-D-mannose + N,N'-Chitobiosyldiphosphodolichol <=> GDP + G00003 (R05972, EC 2.4.1.142). Catalysed by beta-1,4-mannosyltransferase: 110624867.
4) (GlcNAc)2 (Man)1 (PP-Dol)1 <=> (GlcNAc)2 (Man)2 (PP-Dol)1. GDP-D-mannose + G00003 <=> GDP + G00004 (R05973, EC 2.4.1.132). Catalysed by alpha-1,3/alpha-1,6-mannosyltransferase: 110612091.
5) (GlcNAc)2 (Man)2 (PP-Dol)1 <=> (GlcNAc)2 (Man)3 (PP-Dol)1. GDP-D-mannose + G00004 <=> GDP + G00005 (R06238, EC 2.4.1.257). Catalysed by alpha-1,3/alpha-1,6-mannosyltransferase: 110612091.
6) (GlcNAc)2 (Man)3 (PP-Dol)1 <=> (GlcNAc)2 (Man)4 (PP-Dol)1. G00005 + GDP-D-mannose <=> G10526 + GDP (R06127, EC 2.4.1.131). Catalysed by alpha-1,2-mannosyltransferase: 110619461.
7) (GlcNAc)2 (Man)4 (PP-Dol)1 <=> (GlcNAc)2 (Man)5 (PP-Dol)1. G10526 + GDP-D-mannose <=> G00006 + GDP (R06128, EC 2.4.1.131). Catalysed by alpha-1,2-mannosyltransferase: 110619461.
8) (GlcNAc)2 (Man)5 (PP-Dol)1 <=> (GlcNAc)2 (Man)6 (PP-Dol)1. Dolichyl phosphate D-mannose + G00006 <=> Dolichyl phosphate + G10595 (R06258, EC 2.4.1.258). Catalysed by alpha-1,3-mannosyltransferase: 110615603.
9) (GlcNAc)2 (Man)6 (PP-Dol)1 <=> (GlcNAc)2 (Man)7 (PP-Dol)1. Dolichyl phosphate D-mannose + G10595 <=> Dolichyl phosphate + G10596 (R06259, EC 2.4.1.259). Catalysed by alpha-1,2-mannosyltransferase: 110611957.
10) (GlcNAc)2 (Man)7 (PP-Dol)1 <=> (GlcNAc)2 (Man)8 (PP-Dol)1. Dolichyl phosphate D-mannose + G10596 <=> Dolichyl phosphate + G10597 (R06260, EC 2.4.1.260). Catalysed by alpha-1,6-mannosyltransferase: 110615915.
